One subsystem of AGORA2 Bacillus cereus K 5975c, a genome-scale metabolic model of Bacillus cereus K 5975c, version 2.01: 8 reactions and 10 genes.

reaction | equation | compartment | EC | gene rule | PMID
Erythrose 4-phosphate dehydrogenase | D-Erythrose 4-phosphate + H2O + NAD+ <-> 4-Phospho-D-erythronate + 2 H+ + NADH | cytosol | 1.2.1.72 | 1053217.3.445.peg | -
Erythronate 4-phosphate (4per) dehydrogenase | 4-Phospho-D-erythronate + NAD+ <-> H+ + NADH + 2-Oxo-3-hydroxy-4-phosphobutanoate | cytosol | 1.1.1.290 | 1053217.3.2393_4.peg | -
O-Phospho-4-hydroxy-L-threonine:2-oxoglutarate aminotransferase | L-glutamate + 2-Oxo-3-hydroxy-4-phosphobutanoate <-> 2-Oxoglutarate + O-Phospho-4-hydroxy-L-threonine | cytosol | 2.6.1.52 | 1053217.3.2392.peg | -
4-Hydroxy-L-threonine synthase | H2O + O-Phospho-4-hydroxy-L-threonine -> 4-Hydroxy-L-threonine + phosphate | cytosol | 4.2.3.1 | WP_000276426.1 or IGY_RS18175 | -
Pyridoxine biosynthesis glutamine amidotransferase | Glyceraldehyde 3-phosphate + L-glutamine + D-ribulose 5-phosphate(2-) -> L-glutamate + 3 H2O + H+ + phosphate + Pyridoxal 5-phosphate | cytosol | 2.4.2.- | IGY_RS00345 or IGY_RS00350 | -
Pyridoxamine Kinase | ATP + Pyridoxamine -> ADP + H+ + Pyridoxamine 5-phosphate | cytosol | 2.7.1.35 | IGY_RS18170 or WP_000612685.1 | -
Pyridoxal Kinase | ATP + Pyridoxal -> ADP + H+ + Pyridoxal 5-phosphate | cytosol | 2.7.1.35 | 1053217.3.153_12.peg | -
Pyridoxine Kinase | ATP + Pyridoxine -> ADP + H+ + Pyridoxine 5-phosphate | cytosol | 2.7.1.35 | WP_000612685.1 or IGY_RS18170 | -

Genes: WP_000276426.1, IGY_RS18175, 1053217.3.445.peg, 1053217.3.2392.peg, 1053217.3.2393_4.peg, IGY_RS00345, IGY_RS00350, IGY_RS18170, WP_000612685.1, 1053217.3.153_12.peg

Subsystem: Vitamin B6 metabolism